SRR22360817_bin.3 (ParkinsonLab/Chicken_microbiome): purine nucleobases degradation II (anaerobic)
Organism: an organism or community that the file does not name
4 reactions and 3 genes.
The model file names no subsystems; reactions are grouped by the subsystem or pathway that their identifiers have in BiGG, VMH, KEGG or MetaCyc, so a group may be only a fragment of its pathway.

- Phosphate + Acetyl-CoA <=> CoA + Acetylphosphate in the cytosol. acetyl-CoA:phosphate acetyltransferase (EC 2.3.1.8), encoded by k141_17901_4737_5732.
- ATP + Acetate <=> ADP + Acetylphosphate in the cytosol. ATP:acetate phosphotransferase (EC 2.7.2.1), encoded by k141_17901_5756_6937.
- NADP + 5-10-Methylenetetrahydrofolate <=> NADPH + 5-10-Methenyltetrahydrofolate in the cytosol. 5,10-methylenetetrahydrofolate:NADP+ oxidoreductase (EC 1.5.1.5), encoded by k141_135898_6324_5497.
- H2O + 5-10-Methenyltetrahydrofolate <=> H+ + 10-Formyltetrahydrofolate in the cytosol. 5,10-Methenyltetrahydrofolate 5-hydrolase(decyclizing) (EC 3.5.4.9), encoded by k141_135898_6324_5497.